PJ (cumbof/muODE): nicotine degradation I (pyridine pathway)
Organism: an organism or community that the file does not name
4 reactions and 2 genes.

reaction | equation | compartment | EC | gene rule | PMID
2-Oxoglutaramate amidohydrolase | H2O + 2-Oxoglutaramate -> 2-Oxoglutarate + NH3 | cytosol | 3.5.1.3, 3.5.1.111 | CP102285_1_389 | -
2-Oxosuccinamate amidohydrolase | H2O + 2-Oxosuccinamate -> NH3 + Oxaloacetate | cytosol | 3.5.1.3, 3.5.1.111 | CP102285_1_389 | -
Succinate-semialdehyde:NADP+ oxidoreductase | H2O + NADP + 4-Oxobutanoate -> 2 H+ + NADPH + Succinate | cytosol | 1.2.1.16 | CP102285_1_1276 | -
Monoamide of a dicarboxylic acid amidohydrolase | H2O + Monoamide of a dicarboxylic acid <-> NH3 + Dicarboxylate | cytosol | 3.5.1.3, 3.5.1.111 | CP102285_1_389 | -

Genes: CP102285_1_389, CP102285_1_1276